Fatty Acid Degradation in Psychrobacter sp.
Subsystem of Psychrobacter_sp__S10_bc08__testmultiplegenomes_RAST_fbamodel_SEED_model (TheMEMOLab/SalmonMicrobialGenomeAtlas_SMGA), a genome-scale metabolic model of Psychrobacter sp.. It holds 12 reactions and 20 genes.
The model file names no subsystems; reactions are grouped by the subsystem or pathway that their identifiers have in BiGG, VMH, KEGG or MetaCyc, so a group may be only a fragment of its pathway.

reaction | equation | compartment | EC | gene rule | PMID
rxn00178_c0: Acetyl-CoA:acetyl-CoA C-acetyltransferase | 2 Acetyl-CoA => CoA + Acetoacetyl-CoA | cytosol_0 | 2.3.1.9 | (Psychrobacter_sp._S10_bc08__testmultiplegenomes.RAST.CDS.483 or Psychrobacter_sp._S10_bc08__testmultiplegenomes.RAST.CDS.2382 or Psychrobacter_sp._S10_bc08__testmultiplegenomes.RAST.CDS.1931) or (Psychrobacter_sp._S10_bc08__testmultiplegenomes.RAST.CDS.1931 or Psychrobacter_sp._S10_bc08__testmultiplegenomes.RAST.CDS.1094 or Psychrobacter_sp._S10_bc08__testmultiplegenomes.RAST.CDS.483 or Psychrobacter_sp._S10_bc08__testmultiplegenomes.RAST.CDS.2630) | -
rxn01451_c0: (S)-3-Hydroxybutanoyl-CoA:NAD+ oxidoreductase | NAD + (S)-3-Hydroxybutyryl-CoA <=> NADH + H+ + Acetoacetyl-CoA | cytosol_0 | 1.1.1.211, 1.1.1.35 | (Psychrobacter_sp._S10_bc08__testmultiplegenomes.RAST.CDS.1932 or Psychrobacter_sp._S10_bc08__testmultiplegenomes.RAST.CDS.1093 or Psychrobacter_sp._S10_bc08__testmultiplegenomes.RAST.CDS.2383) or (Psychrobacter_sp._S10_bc08__testmultiplegenomes.RAST.CDS.2383 or Psychrobacter_sp._S10_bc08__testmultiplegenomes.RAST.CDS.355 or Psychrobacter_sp._S10_bc08__testmultiplegenomes.RAST.CDS.806 or Psychrobacter_sp._S10_bc08__testmultiplegenomes.RAST.CDS.2680 or Psychrobacter_sp._S10_bc08__testmultiplegenomes.RAST.CDS.1093 or Psychrobacter_sp._S10_bc08__testmultiplegenomes.RAST.CDS.1794) | -
rxn02167_c0: (S)-3-Hydroxybutanoyl-CoA hydro-lyase | (S)-3-Hydroxybutyryl-CoA => H2O + Crotonyl-CoA | cytosol_0 | 4.2.1.-, 4.2.1.17, 4.2.1.55 | (Psychrobacter_sp._S10_bc08__testmultiplegenomes.RAST.CDS.355 or Psychrobacter_sp._S10_bc08__testmultiplegenomes.RAST.CDS.2383 or Psychrobacter_sp._S10_bc08__testmultiplegenomes.RAST.CDS.2680 or Psychrobacter_sp._S10_bc08__testmultiplegenomes.RAST.CDS.1093 or Psychrobacter_sp._S10_bc08__testmultiplegenomes.RAST.CDS.806 or Psychrobacter_sp._S10_bc08__testmultiplegenomes.RAST.CDS.1794) or Psychrobacter_sp._S10_bc08__testmultiplegenomes.RAST.CDS.2078 | -
rxn00872_c0: Butanoyl-CoA:oxygen 2-oxidoreductase | Crotonyl-CoA + FADH2 => FAD + H+ + Butyryl-CoA | cytosol_0 | 1.3.3.6, 1.3.8.1, 1.3.99.- | (Psychrobacter_sp._S10_bc08__testmultiplegenomes.RAST.CDS.2478 or Psychrobacter_sp._S10_bc08__testmultiplegenomes.RAST.CDS.1930 or Psychrobacter_sp._S10_bc08__testmultiplegenomes.RAST.CDS.2385 or Psychrobacter_sp._S10_bc08__testmultiplegenomes.RAST.CDS.639 or Psychrobacter_sp._S10_bc08__testmultiplegenomes.RAST.CDS.1208) or Psychrobacter_sp._S10_bc08__testmultiplegenomes.RAST.CDS.2151 | -
rxn02679_c0: Octanoyl-CoA:oxygen 2-oxidoreductase | FAD + H+ + Octanoyl-CoA <=> FADH2 + (2E)-Octenoyl-CoA | cytosol_0 | 1.3.3.6, 1.3.99.-, 1.3.99.13 | Psychrobacter_sp._S10_bc08__testmultiplegenomes.RAST.CDS.1930 or Psychrobacter_sp._S10_bc08__testmultiplegenomes.RAST.CDS.2385 or Psychrobacter_sp._S10_bc08__testmultiplegenomes.RAST.CDS.2478 or Psychrobacter_sp._S10_bc08__testmultiplegenomes.RAST.CDS.639 or Psychrobacter_sp._S10_bc08__testmultiplegenomes.RAST.CDS.1208 | -
rxn02720_c0: Lauroyl-CoA:(acceptor) 2,3-oxidoreductase | FAD + H+ + Lauroyl-CoA <=> FADH2 + (2E)-Dodecenoyl-CoA | cytosol_0 | 1.3.3.6, 1.3.99.-, 1.3.99.13 | Psychrobacter_sp._S10_bc08__testmultiplegenomes.RAST.CDS.2478 or Psychrobacter_sp._S10_bc08__testmultiplegenomes.RAST.CDS.1930 or Psychrobacter_sp._S10_bc08__testmultiplegenomes.RAST.CDS.2385 or Psychrobacter_sp._S10_bc08__testmultiplegenomes.RAST.CDS.639 or Psychrobacter_sp._S10_bc08__testmultiplegenomes.RAST.CDS.1208 | -
rxn03253_c0: Decanoyl-CoA:(acceptor) 2,3-oxidoreductase | FAD + H+ + Decanoyl-CoA <=> FADH2 + (2E)-Decenoyl-CoA | cytosol_0 | 1.3.3.6, 1.3.99.-, 1.3.99.13 | Psychrobacter_sp._S10_bc08__testmultiplegenomes.RAST.CDS.639 or Psychrobacter_sp._S10_bc08__testmultiplegenomes.RAST.CDS.1208 or Psychrobacter_sp._S10_bc08__testmultiplegenomes.RAST.CDS.2385 or Psychrobacter_sp._S10_bc08__testmultiplegenomes.RAST.CDS.1930 or Psychrobacter_sp._S10_bc08__testmultiplegenomes.RAST.CDS.2478 | -
rxn01802_c0: Glutaryl-CoA:(acceptor) 2,3-oxidoreductase (decarboxylating) | FAD + H+ + Glutaryl-CoA => CO2 + Crotonyl-CoA + FADH2 | cytosol_0 | 1.3.99.7 | (Psychrobacter_sp._S10_bc08__testmultiplegenomes.RAST.CDS.1930 or Psychrobacter_sp._S10_bc08__testmultiplegenomes.RAST.CDS.2385 or Psychrobacter_sp._S10_bc08__testmultiplegenomes.RAST.CDS.2478 or Psychrobacter_sp._S10_bc08__testmultiplegenomes.RAST.CDS.1208 or Psychrobacter_sp._S10_bc08__testmultiplegenomes.RAST.CDS.639) or Psychrobacter_sp._S10_bc08__testmultiplegenomes.RAST.CDS.1864 | -
rxn02803_c0: Tetradecanoyl-CoA:(acceptor) 2,3-oxidoreductase | FAD + H+ + Myristoyl-CoA <=> FADH2 + (2E)-Tetradecenoyl-CoA | cytosol_0 | 1.3.3.6, 1.3.99.-, 1.3.99.13 | Psychrobacter_sp._S10_bc08__testmultiplegenomes.RAST.CDS.639 or Psychrobacter_sp._S10_bc08__testmultiplegenomes.RAST.CDS.1208 or Psychrobacter_sp._S10_bc08__testmultiplegenomes.RAST.CDS.2385 or Psychrobacter_sp._S10_bc08__testmultiplegenomes.RAST.CDS.1930 or Psychrobacter_sp._S10_bc08__testmultiplegenomes.RAST.CDS.2478 | -
rxn02345_c0: (S)-3-Hydroxybutanoyl-CoA 3-epimerase | (S)-3-Hydroxybutyryl-CoA <=> (R)-3-Hydroxybutanoyl-CoA | cytosol_0 | 5.1.2.3 | Psychrobacter_sp._S10_bc08__testmultiplegenomes.RAST.CDS.1932 or Psychrobacter_sp._S10_bc08__testmultiplegenomes.RAST.CDS.1093 | -
rxn00946_c0: Palmitoyl-CoA:oxygen 2-oxidoreductase | FAD + H+ + Palmitoyl-CoA <=> FADH2 + (2E)-Hexadecenoyl-CoA | cytosol_0 | 1.3.3.6, 1.3.8.9, 1.3.99.- | Psychrobacter_sp._S10_bc08__testmultiplegenomes.RAST.CDS.639 or Psychrobacter_sp._S10_bc08__testmultiplegenomes.RAST.CDS.1208 or Psychrobacter_sp._S10_bc08__testmultiplegenomes.RAST.CDS.1930 or Psychrobacter_sp._S10_bc08__testmultiplegenomes.RAST.CDS.2385 or Psychrobacter_sp._S10_bc08__testmultiplegenomes.RAST.CDS.2478 | -
rxn03251_c0: Hexanoyl-CoA:(acceptor) 2,3-oxidoreductase | FAD + H+ + Hexanoyl-CoA <=> FADH2 + (2E)-Hexenoyl-CoA | cytosol_0 | 1.3.3.6, 1.3.8.1, 1.3.99.- | (Psychrobacter_sp._S10_bc08__testmultiplegenomes.RAST.CDS.1208 or Psychrobacter_sp._S10_bc08__testmultiplegenomes.RAST.CDS.639 or Psychrobacter_sp._S10_bc08__testmultiplegenomes.RAST.CDS.1930 or Psychrobacter_sp._S10_bc08__testmultiplegenomes.RAST.CDS.2385 or Psychrobacter_sp._S10_bc08__testmultiplegenomes.RAST.CDS.2478) or Psychrobacter_sp._S10_bc08__testmultiplegenomes.RAST.CDS.2151 | -